Lysine metabolism in Clostridium clariflavum DSM 19732
Subsystem of AGORA 1.03 Clostridium clariflavum DSM 19732, a genome-scale metabolic model of Clostridium clariflavum DSM 19732. It holds 8 reactions and 7 genes.

1. Lysine biosynthesis AAA pathway 2/AcetylCoA to Lysine
   N2-Acetyl-L-aminoadipyl-delta-phosphate + NADPH → N2-Acetyl-L-aminoadipate semialdehyde + NADP+ + phosphate  (cytosol)
   Genes: g.27460.CDS.1036

2. N-acetyl-L,L-diaminopimelate deacetylase, EC 3.5.1.47
   H2O + N6-Acetyl-LL-2,6-diaminoheptanedioate ⇌ LL-2,6-Diaminoheptanedioate + acetate  (cytosol)
   Genes: g.27460.CDS.4147

3. L,L-diaminopimelate aminotransferase
   LL-2,6-Diaminoheptanedioate + 2-Oxoglutarate ⇌ L-glutamate(1-) + H2O + H+ + 2,3,4,5-Tetrahydrodipicolinate  (cytosol)
   Genes: g.27460.CDS.3205

4. Dihydrodipicolinate reductase (NADPH), reversible
   2,3-Dihydrodipicolinate + H+ + NADPH ⇌ NADP+ + 2,3,4,5-Tetrahydrodipicolinate  (cytosol)

5. diaminopimelate epimerase, EC 5.1.1.7
   LL-2,6-Diaminoheptanedioate ⇌ meso-2,6-Diaminoheptanedioate  (cytosol)
   Genes: g.27460.CDS.3593

6. diaminopimelate decarboxylase, EC 4.1.1.20
   meso-2,6-Diaminoheptanedioate + H+ → CO2 + L-lysinium(1+)  (cytosol)
   Genes: g.27460.CDS.1588

7. lysine decarboxylase, EC 4.1.1.18
   H+ + L-lysinium(1+) → 1,5-Diaminopentane + CO2  (cytosol)
   Genes: g.27460.CDS.59 or g.27460.CDS.4376

8. L-2-Amino-6-oxopimelate conversion to 2,3,4,5-Tetrahydrodipicolinate (spontaneous)
   L-2-Amino-6-oxopimelate → H2O + H+ + 2,3,4,5-Tetrahydrodipicolinate  (cytosol)
   Genes: unknown gene

Genes: g.27460.CDS.3205, g.27460.CDS.1036, g.27460.CDS.4147, g.27460.CDS.1588, g.27460.CDS.3593, g.27460.CDS.59, g.27460.CDS.4376